One subsystem of 1382922.3 (emmamglass/PATHGENN), a genome-scale metabolic model of Helicobacter pylori oki128: 14 reactions and 14 genes.
The model file names no subsystems; reactions are grouped by the subsystem or pathway that their identifiers have in BiGG, VMH, KEGG or MetaCyc, so a group may be only a fragment of its pathway.
Identifiers like hpyd:HPOKI128_06275 are KEGG genes, often of other species, which seem to stand in for this genome's matching genes.

reaction | equation | compartment | EC | gene rule | PMID
L-Alanine:NAD+ oxidoreductase (deaminating) | H2O + NAD + L-Alanine <-> NADH + NH3 + Pyruvate + H+ | cytosol | 1.4.1.1 | hpyd:HPOKI128_06275 | -
Alanine--Glyoxylate Aminotransferase | L-Alanine + Glyoxalate <-> Pyruvate + Glycine | cytosol | 2.6.1.44 | psyc:DABAL43B_1131 | -
ASNN | L-Asparagine + H2O -> NH3 + L-Aspartate | cytosol | 3.5.1.1, 3.5.1.38 | hpyd:HPOKI128_03435 | -
L-Aspartate ammonia-lyase | L-Aspartate <-> NH3 + Fumarate | cytosol | 3.5.1.38, 4.3.1.1 | hpyd:HPOKI128_03095 | -
2-oxoglutarate-glutamate aminotransferase | 2-Oxoglutarate + L-Aspartate <-> L-Glutamate + Oxaloacetate | cytosol | 2.6.1.1 | hpyd:HPOKI128_03195 | -
Glutamate Dehydrogenase 2 | H2O + NADP + L-Glutamate <-> NADPH + NH3 + 2-Oxoglutarate + H+ | cytosol | 1.4.1.3, 1.4.1.4 | hpyd:HPOKI128_05055 or fpe:Ferpe_2010 | -
2-Oxoglutaramate amidohydrolase | 2-Oxoglutaramate + H2O <-> NH3 + 2-Oxoglutarate | cytosol | 3.5.1.-, 3.5.1.111, 3.5.1.3 | hpyd:HPOKI128_01670 | -
GOGAT | NADP + 2 L-Glutamate <-> NADPH + 2-Oxoglutarate + L-Glutamine + H+ | cytosol | 1.4.1.13 | fpe:Ferpe_2010 | -
GLUN | H2O + L-Glutamine -> NH3 + L-Glutamate | cytosol | 3.5.1.2, 3.5.1.38, 6.3.5.4 | haxi:HAALTHF_04080n or hpyd:HPOKI128_05950 or hpyd:HPOKI128_04400 | -
Glutamate-Ammonia Ligase | ATP + NH3 + L-Glutamate -> ADP + Phosphate + L-Glutamine + H+ | cytosol | 6.3.1.2 | hpyd:HPOKI128_02560 | -
Glucosamine--Fructose-6-Phosphate Aminotransferase (Isomerizing) | L-Glutamine + D-fructose-6-phosphate <-> L-Glutamate + D-Glucosamine phosphate | cytosol | 2.6.1.16 | hpyd:HPOKI128_06325 | -
(S)-1-Pyrroline-5-Carboxylate:Nadp+ Oxidoreductase | 2 H2O + NADP + 1-Pyrroline-5-carboxylate <-> NADPH + L-Glutamate + H+ | cytosol | 1.5.1.12 | hpyd:HPOKI128_00325 | -
1-Pyrroline-5-Carboxylate Dehydrogenase | 2 H2O + NAD + 1-Pyrroline-5-carboxylate <-> NADH + L-Glutamate + H+ | cytosol | 1.5.1.12 | hpyd:HPOKI128_00325 | -
2-Oxosuccinamate amidohydrolase | 2-Oxosuccinamate + H2O <-> NH3 + Oxaloacetate | cytosol | 3.5.1.-, 3.5.1.3 | hpyd:HPOKI128_01670 | -

Genes: hpyd:HPOKI128_06275, hpyd:HPOKI128_05055, fpe:Ferpe_2010, hpyd:HPOKI128_02560, hpyd:HPOKI128_03435, haxi:HAALTHF_04080n, hpyd:HPOKI128_05950, hpyd:HPOKI128_04400, hpyd:HPOKI128_01670, hpyd:HPOKI128_03095, hpyd:HPOKI128_03195, hpyd:HPOKI128_06325, psyc:DABAL43B_1131, hpyd:HPOKI128_00325

Subsystem: Alanine, aspartate and glutamate metabolism